Lysine metabolism in Clostridium sp. SS2/1
Subsystem of Clostridium sp. SS2/1 (cgj-tang/MAMBO_MCMC_run), a genome-scale metabolic model of Clostridium sp. SS2/1. It holds 4 reactions and 1 gene.
The model file names no subsystems; reactions are grouped by the subsystem or pathway that their identifiers have in BiGG, VMH, KEGG or MetaCyc, so a group may be only a fragment of its pathway.

- LL-2,6-Diaminoheptanedioate + 2-Oxoglutarate <=> L-glutamate(1-) + H2O + H+ + 2,3,4,5-Tetrahydrodipicolinate in the cytosol. L,L-diaminopimelate aminotransferase (EC 2.6.1.83), encoded by 411484.7.peg.886 [g2].
- L-allysine => H2O + H+ + 1-piperideine-6-carboxylate in the cytosol. 2-Aminoadipate 6-semialdehyde (EC 1.4.1.18), no gene assigned.
- 6-amino-2-oxohexanoic acid <=> 1-piperideine-2-carboxylate + H2O in the cytosol. 6-Amino-2-oxohexanoate cyclation, no gene assigned.
- L-2-Amino-6-oxopimelate => H2O + H+ + 2,3,4,5-Tetrahydrodipicolinate in the cytosol. L-2-Amino-6-oxopimelate conversion to 2,3,4,5-Tetrahydrodipicolinate (spontaneous), no gene assigned.